Pyruvate metabolism in Methyloversatilis universalis FAM5
Subsystem of AGORA 1.03 Methyloversatilis universalis FAM5, a genome-scale metabolic model of Methyloversatilis universalis FAM5. It holds 15 reactions and 19 genes.

- Aminoacetaldehyde + H2O + NAD+ <-> Glycine + 2 H+ + NADH in the cytosol. aldehyde dehydrogenase (aminoacetaldehyde, nad[c]), encoded by g.3.peg.3800.
- acetaldehyde + CoA + NAD+ <-> Acetyl-CoA + H+ + NADH in the cytosol. acetaldehyde dehydrogenase (acetylating) (EC 1.2.1.10), no gene assigned.
- Acetyl-CoA + Carboxybiotin-carboxyl-carrier protein -> Holocarboxylase (biotin covalent bound to Lys residue of apoC) + Malonyl-CoA in the cytosol. Acetyl-CoA:carbon-dioxide ligase (ADP-forming), encoded by (g.3.peg.829) and (g.3.peg.1608).
- Acetyl-CoA + phosphate <-> Acetyl phosphate + CoA in the cytosol. phosphotransacetylase (EC 2.3.1.8), encoded by g.3.peg.2549.
- acetate + ATP <-> Acetyl phosphate + ADP in the cytosol. acetate kinase (EC 2.7.2.1, 2.7.2.15), encoded by g.3.peg.2478.
- CO2 + NADH + Succinyl-CoA -> 2-Oxoglutarate + CoA + NAD+ in the cytosol. 2-Oxogluterate synthase, encoded by 1000565.3.peg.1051 or 1000565.3.peg.1052 or 1000565.3.peg.1053.
- D-Glyceraldehyde + H+ + NADH <-> Glycerol + NAD+ in the cytosol. alcohol dehydrogenase (glycerol) (EC 1.1.1.21, 1.1.1.72), encoded by g.3.peg.1786 or g.3.peg.3691 or g.3.peg.2519.
- H2O + (S)-lactaldehyde + NAD+ -> 2 H+ + (S)-lactate + NADH in the cytosol. Lactaldehyde Dehydrogenase (EC 1.2.1.22), encoded by g.3.peg.1860.
- (S)-lactate + Ubiquinone-8 -> pyruvate + Ubiquinol-8 in the cytosol. L-Lactate dehydrogenase (ubiquinone) (EC 1.1.2.3), encoded by g.3.peg.3401.
- 2 Ferricytochrome c + (S)-lactate <-> 2 Ferrocytochrome C + 2 H+ + pyruvate in the cytosol. L-Lactate dehydrogenase, reversible, encoded by g.3.peg.3401.
- (S)-lactate + Menaquinone 8 -> Menaquinol 8 + pyruvate in the cytosol. L-Lactate dehydrogenase (menaquinone) (EC 1.1.2.3), encoded by g.3.peg.3401.
- (S)-malate(2-) + NADP+ -> CO2 + NADPH + pyruvate in the cytosol. Malic Enzyme (NADP) (EC 1.1.1.40), encoded by g.3.peg.1510.
- CO2 + H2O + Phosphoenolpyruvate -> H+ + Oxaloacetate + phosphate in the cytosol. phosphoenolpyruvate carboxylase (EC 4.1.1.31), encoded by g.3.peg.3505 or g.3.peg.2226.
- H2O + (R)-S-lactoylglutathionate(1-) -> Reduced glutathione + H+ + (R)-lactate in the cytosol. Hydroxyacylglutathione Hydrolase (EC 3.1.2.6), encoded by g.3.peg.1194.
- Reduced glutathione + methylglyoxal -> (R)-S-lactoylglutathionate(1-) in the cytosol. Lactoylglutathione Lyase (EC 4.4.1.5), encoded by g.3.peg.3674 or g.3.peg.1146.

Genes: g.3.peg.3800, g.3.peg.829, g.3.peg.1608, g.3.peg.2478, 1000565.3.peg.1051, 1000565.3.peg.1052, 1000565.3.peg.1053, g.3.peg.1786, g.3.peg.3691, g.3.peg.2519, g.3.peg.1194, g.3.peg.1860, g.3.peg.3674, g.3.peg.1146, g.3.peg.3401, g.3.peg.1510, g.3.peg.3505, g.3.peg.2226, g.3.peg.2549